Cardiolipin Biosynthesis CL(13:0/15:0/i-16:0/a-17:0) (SMP0226108)

Organism: Homo sapiens
Category: Metabolite Pathway / Metabolic

Summary
Cardiolipin (CL) is an important component of the inner mitochondrial membrane where it constitutes about 20% of the total lipid composition. It is essential for the optimal function of numerous enzymes that are involved in mitochondrial energy metabolism (Wikipedia). Cardiolipin biosynthesis occurs mainly in the mitochondria, but there also exists an alternative synthesis route for CDP-diacylglycerol that takes place in the endoplasmic reticulum. This second route may supplement this pathway. All membrane-localized enzymes are coloured dark green in the image. First, dihydroxyacetone phosphate (or glycerone phosphate) from glycolysis is used by the cytosolic enzyme glycerol-3-phosphate dehydrogenase [NAD(+)] to synthesize sn-glycerol 3-phosphate. Second, the mitochondrial outer membrane enzyme glycerol-3-phosphate acyltransferase esterifies an acyl-group to the sn-1 position of sn-glycerol 3-phosphate to form 1-acyl-sn-glycerol 3-phosphate (lysophosphatidic acid or LPA). Third, the enzyme 1-acyl-sn-glycerol-3-phosphate acyltransferase converts LPA into phosphatidic acid (PA or 1,2-diacyl-sn-glycerol 3-phosphate) by esterifying an acyl-group to the sn-2 position of the glycerol backbone. PA is then transferred to the inner mitochondrial membrane to continue cardiolipin synthesis. Fourth, magnesium-dependent phosphatidate cytidylyltransferase catalyzes the conversion of PA into CDP-diacylglycerol. Fifth, CDP-diacylglycerol--glycerol-3-phosphate 3-phosphatidyltransferase synthesizes phosphatidylglycerophosphate (PGP). Sixth, phosphatidylglycerophosphatase and protein-tyrosine phosphatase dephosphorylates PGP to form phosphatidylglycerol (PG). Last, cardiolipin synthase catalyzes the synthesis of cardiolipin by transferring a phosphatidyl group from a second CDP-diacylglycerol to PG. It requires a divalent metal cation cofactor.

Reactions among these elements
1. Dihydroxyacetone phosphate + NADH => Glycerol 3-phosphate + NAD; catalyst: Glycerol-3-phosphate dehydrogenase [NAD(+)], cytoplasmic (GPD1)

Proteins
Glycerol-3-phosphate dehydrogenase [NAD(+)], cytoplasmic (GPD1, P21695); 1-Acyl-sn-glycerol-3-phosphate acyltransferase epsilon (AGPAT5, Q9NUQ2); Phosphatidate cytidylyltransferase 2 (CDS2, O95674); CDP-diacylglycerol--glycerol-3-phosphate 3-phosphatidyltransferase, mitochondrial (PGS1, Q32NB8); Phosphatidylglycerophosphatase and protein-tyrosine phosphatase 1 (PTPMT1, Q8WUK0); Cardiolipin synthase (CRLS1, Q9UJA2); Glycerol-3-phosphate acyltransferase

Genes in the diagram
GPAM

Metabolites
CDP-DG(i-16:0/a-17:0); Coenzyme A; Cytidine monophosphate; Cytidine triphosphate; Dihydroxyacetone phosphate; Glycerol 3-phosphate; Hydrogen Ion; NAD; NADH; Pentadecanoyl-CoA; PG(16:0/16:0); Phosphate; Pyrophosphate; Tridecanoyl-CoA; Water

References
PMID 16678169, PMID 21173190, PMID 22409430, PMID 18238778, PMID 24549054, PMID 7772607, PMID 14702039, PMID 17974005